akk_GCF_026072915.1 (Zhangjyfree/fast-mic-manuscript): oleate beta-oxidation
Organism: an organism or community that the file does not name
33 reactions.

- ATP + CoA + Butyrate => PPi + H+ + AMP + Butyryl-CoA in the cytosol. Butanoate:CoA ligase (AMP-forming) (EC 6.2.1.2, 6.2.1.3), no gene assigned.
- ATP + CoA + Palmitate => PPi + H+ + AMP + Palmitoyl-CoA in the cytosol. Palmitate:CoA ligase (AMP-forming) (EC 6.2.1.2, 6.2.1.3), no gene assigned.
- ATP + CoA + fa1 => PPi + AMP + fa1coa in the cytosol. FACOAL140(ISO) (EC 6.2.1.2, 6.2.1.3), no gene assigned.
- ATP + CoA + fa4 => PPi + AMP + fa4coa in the cytosol. FACOAL150(anteiso) (EC 6.2.1.2, 6.2.1.3), no gene assigned.
- ATP + CoA + fa3 => PPi + AMP + fa3coa in the cytosol. FACOAL150(ISO) (EC 6.2.1.2, 6.2.1.3), no gene assigned.
- ATP + CoA + fa6 => PPi + AMP + fa6coa in the cytosol. FACOAL160(ISO) (EC 6.2.1.2, 6.2.1.3), no gene assigned.
- ATP + CoA + fa12 => PPi + AMP + fa12coa in the cytosol. FACOAL170(anteiso) (EC 6.2.1.2, 6.2.1.3), no gene assigned.
- ATP + CoA + fa11 => PPi + AMP + fa11coa in the cytosol. FACOAL170(ISO) (EC 6.2.1.2, 6.2.1.3), no gene assigned.
- ATP + CoA + Myristic acid => PPi + H+ + AMP + Myristoyl-CoA in the cytosol. acyl-coenzyme A ligase (EC 6.2.1.2, 6.2.1.3), no gene assigned.
- ATP [cytosol] + CoA [cytosol] + H+ [extracellular space] + Decanoate [extracellular space] => PPi [cytosol] + 2 H+ [cytosol] + AMP [cytosol] + Decanoyl-CoA [cytosol]. fatty-acid-CoA ligase (decanoate transport via vectoral Co-A coupling) (EC 6.2.1.2, 6.2.1.3), no gene assigned.
- ATP [cytosol] + CoA [cytosol] + H+ [extracellular space] + ddca [extracellular space] => PPi [cytosol] + 2 H+ [cytosol] + AMP [cytosol] + Lauroyl-CoA [cytosol]. fatty-acid-CoA ligase (dodecanoate transport via vectoral Co-A coupling) (EC 6.2.1.2, 6.2.1.3), no gene assigned.
- ATP [cytosol] + CoA [cytosol] + H+ [extracellular space] + Myristic acid [extracellular space] => PPi [cytosol] + 2 H+ [cytosol] + AMP [cytosol] + Myristoyl-CoA [cytosol]. fatty-acid-CoA ligase (tetradecanoate transport via vectoral Co-A coupling) (EC 6.2.1.2, 6.2.1.3), no gene assigned.
- ATP [cytosol] + CoA [cytosol] + H+ [extracellular space] + tetradecenoate [extracellular space] => PPi [cytosol] + H+ [cytosol] + AMP [cytosol] + Tetradecenoyl-CoA [cytosol]. fatty-acid-CoA ligase (tetradecenoate transport via vectoral Co-A coupling) (EC 6.2.1.2, 6.2.1.3), no gene assigned.
- ATP [cytosol] + CoA [cytosol] + H+ [extracellular space] + Palmitate [extracellular space] => PPi [cytosol] + 2 H+ [cytosol] + AMP [cytosol] + Palmitoyl-CoA [cytosol]. fatty-acid-CoA ligase (hexadecanoate transport via vectoral Co-A coupling) (EC 6.2.1.2, 6.2.1.3), no gene assigned.
- ATP [cytosol] + CoA [cytosol] + H+ [extracellular space] + hexadecenoate [extracellular space] => PPi [cytosol] + H+ [cytosol] + AMP [cytosol] + Hexadecenoyl-CoA [cytosol]. fatty-acid-CoA ligase (hexadecenoate transport via vectoral Co-A coupling) (EC 6.2.1.2, 6.2.1.3), no gene assigned.
- ATP [cytosol] + CoA [cytosol] + H+ [extracellular space] + ocdca [extracellular space] => PPi [cytosol] + 2 H+ [cytosol] + AMP [cytosol] + strcoa [cytosol]. fatty-acid-CoA ligase (octadecanoate transport via vectoral Co-A coupling) (EC 6.2.1.2, 6.2.1.3), no gene assigned.
- ATP [cytosol] + CoA [cytosol] + H+ [extracellular space] + octadecenoate [extracellular space] => PPi [cytosol] + H+ [cytosol] + AMP [cytosol] + Octadecenoyl-CoA [cytosol]. fatty-acid-CoA ligase (octadecenoate transport via vectoral Co-A coupling) (EC 6.2.1.2, 6.2.1.3), no gene assigned.
- ATP [cytosol] + CoA [cytosol] + H+ [extracellular space] + Hexanoate [extracellular space] => PPi [cytosol] + 2 H+ [cytosol] + AMP [cytosol] + Hexanoyl-CoA [cytosol]. fatty-acid-CoA ligase (hexanoate transport via vectoral Co-A coupling) (EC 6.2.1.2, 6.2.1.3), no gene assigned.
- ATP [cytosol] + CoA [cytosol] + H+ [extracellular space] + octanoate [extracellular space] => PPi [cytosol] + 2 H+ [cytosol] + AMP [cytosol] + Octanoyl-CoA [cytosol]. fatty-acid-CoA ligase (octanoate transport via vectoral Co-A coupling) (EC 6.2.1.2, 6.2.1.3), no gene assigned.
- ATP + CoA + octanoate => PPi + H+ + AMP + Octanoyl-CoA in the cytosol. octanoyl-CoA ligase (EC 6.2.1.2, 6.2.1.3), no gene assigned.
- ATP + CoA + octadecynoate => PPi + AMP + Octadecynoyl-CoA in the cytosol. fatty-acid--CoA ligase (octadecynoate) (EC 6.2.1.2, 6.2.1.3), no gene assigned.
- ATP + CoA + ocdca => PPi + H+ + AMP + strcoa in the cytosol. acyl-coenzyme A ligase (EC 6.2.1.2, 6.2.1.3), no gene assigned.
- ATP + CoA + ddca => PPi + H+ + AMP + Lauroyl-CoA in the cytosol. acyl-coenzyme A ligase (EC 6.2.1.2, 6.2.1.3), no gene assigned.
- ATP + CoA + Decanoate => PPi + H+ + AMP + Decanoyl-CoA in the cytosol. fatty-acid--CoA ligase (decanoate), peroxisomal (EC 6.2.1.2, 6.2.1.3), no gene assigned.
- ATP + CoA + Fatty acid (Iso-C16:1) <=> PPi + H+ + AMP + Iso-C16:1 CoA in the cytosol. fatty-acid--CoA ligase (Iso-C16:1) (EC 6.2.1.2, 6.2.1.3), no gene assigned.
- ATP + CoA + Fatty acid (Anteiso-C17:1) <=> PPi + H+ + AMP + Anteiso-C17:1 CoA in the cytosol. fatty-acid--CoA ligase (anteiso-C17:1) (EC 6.2.1.2, 6.2.1.3), no gene assigned.
- ATP + CoA + Fatty acid (Iso-C17:1) <=> PPi + H+ + AMP + Iso-C17:1 CoA in the cytosol. fatty-acid--CoA ligase (Iso-C17:1) (EC 6.2.1.2, 6.2.1.3), no gene assigned.
- ATP + CoA + fa1 => PPi + AMP + Iso-C14:0 CoA in the cytosol. fatty-acid--CoA ligase (Iso-C14:0) (EC 6.2.1.2, 6.2.1.3), no gene assigned.
- ATP + CoA + fa4 => PPi + AMP + Anteiso-C15:0 CoA in the cytosol. fatty-acid--CoA ligase (anteiso-C15:0) (EC 6.2.1.2, 6.2.1.3), no gene assigned.
- ATP + CoA + fa3 => PPi + AMP + Iso-C15:0 CoA in the cytosol. fatty-acid--CoA ligase (Iso-C15:0) (EC 6.2.1.2, 6.2.1.3), no gene assigned.
- ATP + CoA + fa6 => PPi + AMP + Iso-C16:0 CoA in the cytosol. fatty-acid--CoA ligase (Iso-C16:0) (EC 6.2.1.2, 6.2.1.3), no gene assigned.
- ATP + CoA + fa11 => PPi + AMP + Iso-C17:0 CoA in the cytosol. fatty-acid--CoA ligase (Iso-C17:0) (EC 6.2.1.2, 6.2.1.3), no gene assigned.
- ATP + CoA + Oleate => PPi + H+ + AMP + cis-octadec-9-enoyl-coa in the cytosol. acyl coa transferase (c18:1(c9)) (EC 6.2.1.2, 6.2.1.3), no gene assigned.